Nucleotide Salvage Pathway in Escherichia coli str. K-12 substr. MG1655
Subsystem of tsampler (dmccloskey/thermodynamics), a genome-scale metabolic model of Escherichia coli str. K-12 substr. MG1655. It holds 117 reactions and 46 genes.

1. adenylate kinase, EC 2.7.4.3
   ATP [cytosol] + AMP [cytosol] → 2 ADP [cytosol] + ADK1_plus
   Genes: adk [b0474]

2. adentylate kinase (GTP), EC 2.7.4.10, 2.7.4.4
   GTP [cytosol] + AMP [cytosol] → ADP [cytosol] + GDP [cytosol] + ADK3_plus
   Genes: adk [b0474]

3. adenylate cyclase, EC 4.6.1.1
   ATP [cytosol] → Diphosphate [cytosol] + cAMP [cytosol] + ADNCYC_plus
   Genes: cyaA [b3806]

4. 3',5'-cyclic-nucleotide phosphodiesterase, EC 3.1.4.17, 3.1.4.53
   H2O [cytosol] + cAMP [cytosol] → H+ [cytosol] + AMP [cytosol] + PDE1_plus
   Genes: dosP [b1489]

5. AMP nucleosidase, EC 3.2.2.4
   H2O [cytosol] + AMP [cytosol] → Adenine [cytosol] + alpha-D-Ribose 5-phosphate [cytosol] + AMPN_plus
   Genes: amn [b1982]

6. adenine deaminase, EC 3.5.4.2
   H2O [cytosol] + H+ [cytosol] + Adenine [cytosol] → Ammonium [cytosol] + Hypoxanthine [cytosol] + ADD_plus
   Genes: adeD [b3665]

7. hypoxanthine phosphoribosyltransferase (Hypoxanthine), EC 2.4.2.8
   Hypoxanthine [cytosol] + 5-Phospho-alpha-D-ribose 1-diphosphate [cytosol] → Diphosphate [cytosol] + IMP [cytosol] + HXPRT_plus
   Genes: gpt [b0238] or hpt [b0125]

8. 5'-nucleotidase (IMP), EC 3.1.3.5, 3.1.3.99
   H2O [cytosol] + IMP [cytosol] → Phosphate [cytosol] + Inosine [cytosol] + NTD11_plus
   Genes: umpG [b2744]

9. insosine kinase, EC 2.7.1.73
   ATP [cytosol] + Inosine [cytosol] → ADP [cytosol] + H+ [cytosol] + IMP [cytosol] + INSK_plus
   Genes: gsk [b0477]

10. purine-nucleoside phosphorylase (Inosine), EC 2.4.2.1, 2.4.2.15
   Phosphate [cytosol] + Inosine [cytosol] → Hypoxanthine [cytosol] + alpha-D-Ribose 1-phosphate [cytosol] + PUNP5_plus
   Genes: xapA [b2407] or deoD [b4384]

11. PUNP5_reverse
   Hypoxanthine [cytosol] + alpha-D-Ribose 1-phosphate [cytosol] → Phosphate [cytosol] + Inosine [cytosol] + PUNP5_reverse_plus
   Genes: xapA [b2407] or deoD [b4384]

12. PUNP6_reverse
   Hypoxanthine [cytosol] + 2-Deoxy-D-ribose 1-phosphate [cytosol] → Phosphate [cytosol] + Deoxyinosine [cytosol] + PUNP6_reverse_plus
   Genes: xapA [b2407] or deoD [b4384]

13. purine-nucleoside phosphorylase (Deoxyinosine), EC 2.4.2.1, 2.4.2.4
   Phosphate [cytosol] + Deoxyinosine [cytosol] → Hypoxanthine [cytosol] + 2-Deoxy-D-ribose 1-phosphate [cytosol] + PUNP6_plus
   Genes: xapA [b2407] or deoD [b4384]

14. DURIPP_reverse
   Uracil [cytosol] + 2-Deoxy-D-ribose 1-phosphate [cytosol] → Phosphate [cytosol] + Deoxyuridine [cytosol] + DURIPP_reverse_plus
   Genes: deoA [b4382] or deoD [b4384]

15. deoxyuridine kinase (ATP:Deoxyuridine), EC 2.7.1.145, 2.7.1.21
   ATP [cytosol] + Deoxyuridine [cytosol] → ADP [cytosol] + H+ [cytosol] + dUMP [cytosol] + DURIK1_plus
   Genes: tdk [b1238]

16. 5'-nucleotidase (dUMP), EC 3.1.3.5, 3.1.3.89
   H2O [cytosol] + dUMP [cytosol] → Phosphate [cytosol] + Deoxyuridine [cytosol] + NTD1_plus
   Genes: yfbR [b2291] or umpG [b2744] or yjjG [b4374]

17. deoxyuridine phosphorylase, EC 2.4.2.1, 2.4.2.2, 2.4.2.3
   Phosphate [cytosol] + Deoxyuridine [cytosol] → Uracil [cytosol] + 2-Deoxy-D-ribose 1-phosphate [cytosol] + DURIPP_plus
   Genes: deoA [b4382] or deoD [b4384]

18. PUNP2_reverse
   Adenine [cytosol] + 2-Deoxy-D-ribose 1-phosphate [cytosol] → Phosphate [cytosol] + Deoxyadenosine [cytosol] + PUNP2_reverse_plus
   Genes: deoD [b4384]

19. Deoxyadenosine deaminase, EC 3.5.4.4
   H2O [cytosol] + H+ [cytosol] + Deoxyadenosine [cytosol] → Ammonium [cytosol] + Deoxyinosine [cytosol] + DADA_plus
   Genes: add [b1623]

20. purine-nucleoside phosphorylase (Deoxyadenosine), EC 2.4.2.1
   Phosphate [cytosol] + Deoxyadenosine [cytosol] → Adenine [cytosol] + 2-Deoxy-D-ribose 1-phosphate [cytosol] + PUNP2_plus
   Genes: deoD [b4384]

21. PUNP4_reverse
   2-Deoxy-D-ribose 1-phosphate [cytosol] + Guanine [cytosol] → Phosphate [cytosol] + Deoxyguanosine [cytosol] + PUNP4_reverse_plus
   Genes: xapA [b2407] or deoD [b4384]

22. purine-nucleoside phosphorylase (Deoxyguanosine), EC 2.4.2.1, 2.4.2.4
   Phosphate [cytosol] + Deoxyguanosine [cytosol] → 2-Deoxy-D-ribose 1-phosphate [cytosol] + Guanine [cytosol] + PUNP4_plus
   Genes: xapA [b2407] or deoD [b4384]

23. TMDPP_reverse
   2-Deoxy-D-ribose 1-phosphate [cytosol] + Thymine [cytosol] → Phosphate [cytosol] + Thymidine [cytosol] + TMDPP_reverse_plus
   Genes: deoA [b4382]

24. thymidine kinase (ATP:thymidine), EC 2.7.1.145, 2.7.1.21
   ATP [cytosol] + Thymidine [cytosol] → ADP [cytosol] + H+ [cytosol] + dTMP [cytosol] + TMDK1_plus
   Genes: tdk [b1238]

25. dTMP kinase, EC 2.7.4.12, 2.7.4.13, 2.7.4.9
   ATP [cytosol] + dTMP [cytosol] → ADP [cytosol] + dTDP [cytosol] + DTMPK_plus
   Genes: tmk [b1098]

26. nucleoside-diphosphate kinase (ATP:dTDP), EC 2.7.4.6
   ATP [cytosol] + dTDP [cytosol] → dTTP [cytosol] + ADP [cytosol] + NDPK4_plus
   Genes: adk [b0474] or ndk [b2518]

27. Nucleoside triphosphate pyrophosphorylase (dttp), EC 3.6.1.19, 3.6.1.9
   dTTP [cytosol] + H2O [cytosol] → Diphosphate [cytosol] + H+ [cytosol] + dTMP [cytosol] + NTPP7_plus
   Genes: mazG [b2781] or nudI [b2251]

28. 5'-nucleotidase (dTMP), EC 3.1.3.35, 3.1.3.5, 3.1.3.89
   H2O [cytosol] + dTMP [cytosol] → Phosphate [cytosol] + Thymidine [cytosol] + NTD5_plus
   Genes: yfbR [b2291] or umpG [b2744] or yjjG [b4374]

29. thymidine phosphorylase, EC 2.4.2.2, 2.4.2.4
   Phosphate [cytosol] + Thymidine [cytosol] → 2-Deoxy-D-ribose 1-phosphate [cytosol] + Thymine [cytosol] + TMDPP_plus
   Genes: deoA [b4382]

30. NDPK4_reverse
   dTTP [cytosol] + ADP [cytosol] → ATP [cytosol] + dTDP [cytosol] + NDPK4_reverse_plus
   Genes: adk [b0474] or ndk [b2518]

31. DTMPK_reverse
   ADP [cytosol] + dTDP [cytosol] → ATP [cytosol] + dTMP [cytosol] + DTMPK_reverse_plus
   Genes: tmk [b1098]

32. guanine phosphoribosyltransferase, EC 2.4.2.22, 2.4.2.7, 2.4.2.8
   5-Phospho-alpha-D-ribose 1-diphosphate [cytosol] + Guanine [cytosol] → Diphosphate [cytosol] + GMP [cytosol] + GUAPRT_plus
   Genes: gpt [b0238] or hpt [b0125]

33. guanylate kinase (GMP:ATP), EC 2.7.4.8
   ATP [cytosol] + GMP [cytosol] → ADP [cytosol] + GDP [cytosol] + GK1_plus
   Genes: gmk [b3648]

34. 5'-nucleotidase (GMP), EC 3.1.3.5
   H2O [cytosol] + GMP [cytosol] → Phosphate [cytosol] + Guanosine [cytosol] + NTD9_plus
   Genes: umpG [b2744]

35. guanosine kinase, EC 2.7.1.73
   ATP [cytosol] + Guanosine [cytosol] → ADP [cytosol] + H+ [cytosol] + GMP [cytosol] + GSNK_plus
   Genes: gsk [b0477]

36. purine-nucleoside phosphorylase (Guanosine), EC 2.4.2.1, 2.4.2.15
   Phosphate [cytosol] + Guanosine [cytosol] → Guanine [cytosol] + alpha-D-Ribose 1-phosphate [cytosol] + PUNP3_plus
   Genes: xapA [b2407] or deoD [b4384]

37. PUNP3_reverse
   Guanine [cytosol] + alpha-D-Ribose 1-phosphate [cytosol] → Phosphate [cytosol] + Guanosine [cytosol] + PUNP3_reverse_plus
   Genes: xapA [b2407] or deoD [b4384]

38. PUNP1_reverse
   Adenine [cytosol] + alpha-D-Ribose 1-phosphate [cytosol] → Phosphate [cytosol] + Adenosine [cytosol] + PUNP1_reverse_plus
   Genes: deoD [b4384]

39. Adenosine deaminase, EC 3.5.4.4
   H2O [cytosol] + H+ [cytosol] + Adenosine [cytosol] → Ammonium [cytosol] + Inosine [cytosol] + ADA_plus
   Genes: add [b1623]

40. adenosine kinase, EC 2.7.1.20, 2.7.1.74
   ATP [cytosol] + Adenosine [cytosol] → ADP [cytosol] + H+ [cytosol] + AMP [cytosol] + ADNK1_plus
   Genes: adk [b0474]

41. purine-nucleoside phosphorylase (Adenosine), EC 2.4.2.1
   Phosphate [cytosol] + Adenosine [cytosol] → Adenine [cytosol] + alpha-D-Ribose 1-phosphate [cytosol] + PUNP1_plus
   Genes: deoD [b4384]

42. adenine phosphoribosyltransferase, EC 2.4.2.7, 2.4.2.8
   Adenine [cytosol] + 5-Phospho-alpha-D-ribose 1-diphosphate [cytosol] → Diphosphate [cytosol] + AMP [cytosol] + ADPT_plus
   Genes: apt [b0469]

43. PUNP7_reverse
   alpha-D-Ribose 1-phosphate [cytosol] + Xanthine [cytosol] → Phosphate [cytosol] + Xanthosine [cytosol] + PUNP7_reverse_plus
   Genes: xapA [b2407]

44. purine-nucleoside phosphorylase (Xanthosine), EC 2.4.2.-, 2.4.2.1
   Phosphate [cytosol] + Xanthosine [cytosol] → alpha-D-Ribose 1-phosphate [cytosol] + Xanthine [cytosol] + PUNP7_plus
   Genes: xapA [b2407]

45. PYNP2r_reverse
   Uracil [cytosol] + alpha-D-Ribose 1-phosphate [cytosol] → Phosphate [cytosol] + Uridine [cytosol] + PYNP2r_reverse_plus
   Genes: udp [b3831]

46. pyrimidine-nucleoside phosphorylase (uracil), EC 2.4.2.2, 2.4.2.3
   Phosphate [cytosol] + Uridine [cytosol] → Uracil [cytosol] + alpha-D-Ribose 1-phosphate [cytosol] + PYNP2r_plus
   Genes: udp [b3831]

47. uracil phosphoribosyltransferase, EC 2.4.2.9
   5-Phospho-alpha-D-ribose 1-diphosphate [cytosol] + Uracil [cytosol] → Diphosphate [cytosol] + UMP [cytosol] + UPPRT_plus
   Genes: upp [b2498]

48. 5'-nucleotidase (UMP), EC 3.1.3.5
   H2O [cytosol] + UMP [cytosol] → Phosphate [cytosol] + Uridine [cytosol] + NTD2_plus
   Genes: umpG [b2744] or yjjG [b4374]

49. uridine kinase (GTP:Uridine), EC 2.7.1.48
   GTP [cytosol] + Uridine [cytosol] → H+ [cytosol] + GDP [cytosol] + UMP [cytosol] + URIK2_plus
   Genes: udk [b2066]

50. UMP kinase, EC 2.7.4.14, 2.7.4.22, 2.7.4.4
   ATP [cytosol] + UMP [cytosol] → ADP [cytosol] + UDP [cytosol] + UMPK_plus
   Genes: cmk [b0910] or pyrH [b0171]

51. DURADx_reverse
   NADH [cytosol] + H+ [cytosol] + Uracil [cytosol] → NAD+ [cytosol] + 5,6-dihydrouracil [cytosol] + DURADx_reverse_plus
   Genes: preA [b2147] and preT [b2146]

52. dihydrouracil dehydrogenase (NAD), EC 1.3.1.1
   NAD+ [cytosol] + 5,6-dihydrouracil [cytosol] → NADH [cytosol] + H+ [cytosol] + Uracil [cytosol] + DURADx_plus
   Genes: preA [b2147] and preT [b2146]

53. xanthine phosphoribosyltransferase, EC 2.4.2.22, 2.4.2.8
   5-Phospho-alpha-D-ribose 1-diphosphate [cytosol] + Xanthine [cytosol] → Diphosphate [cytosol] + Xanthosine 5'-phosphate [cytosol] + XPPT_plus
   Genes: gpt [b0238]

54. 5'-nucleotidase (XMP), EC 3.1.3.5
   H2O [cytosol] + Xanthosine 5'-phosphate [cytosol] → Phosphate [cytosol] + Xanthosine [cytosol] + NTD10_plus
   Genes: umpG [b2744]

55. thymidylate synthase, EC 2.1.1.45
   5,10-Methylenetetrahydrofolate [cytosol] + dUMP [cytosol] → 7,8-Dihydrofolate [cytosol] + dTMP [cytosol] + TMDS_plus
   Genes: thyA [b2827]

56. Ap4A synthetase, EC 2.7.7
   2 ATP [cytosol] + H+ [cytosol] → Diphosphate [cytosol] + P1,P4-Bis(5'-adenosyl) tetraphosphate [cytosol] + AP4AS_plus
   Genes: lysU [b4129]

57. Ap4A hydrolase, EC 3.6.1.41
   H2O [cytosol] + P1,P4-Bis(5'-adenosyl) tetraphosphate [cytosol] → 2 ADP [cytosol] + 2 H+ [cytosol] + AP4AH_plus
   Genes: apaH [b0049]

58. ATP amine hydrolysis (spontaneous), EC 3.5.4.17, 3.5.4.18
   ATP [cytosol] + H2O [cytosol] + H+ [cytosol] → Ammonium [cytosol] + ITP [cytosol] + ATPHs_plus
   Genes: none (spontaneous)

59. adentylate kinase (ITP)
   AMP [cytosol] + ITP [cytosol] → ADP [cytosol] + IDP [cytosol] + ADK4_plus
   Genes: adk [b0474]

60. ADK4_reverse
   ADP [cytosol] + IDP [cytosol] → AMP [cytosol] + ITP [cytosol] + ADK4_reverse_plus
   Genes: adk [b0474]

61. nucleoside-triphosphatase (ITP), EC 3.6.1, 3.6.1.5
   H2O [cytosol] + ITP [cytosol] → Phosphate [cytosol] + H+ [cytosol] + IDP [cytosol] + NTP10_plus
   Genes: rsgA [b4161] or yjjX [b4394]

62. Nucleoside triphosphate pyrophosphorylase (itp), EC 3.6.1.-, 3.6.1.8, 3.6.1.9
   H2O [cytosol] + ITP [cytosol] → Diphosphate [cytosol] + H+ [cytosol] + IMP [cytosol] + NTPP9_plus
   Genes: rdgB [b2954]

63. CMP nucleosidase, EC 3.2.2.10
   H2O [cytosol] + CMP [cytosol] → alpha-D-Ribose 5-phosphate [cytosol] + Cytosine [cytosol] + CMPN_plus

64. Cytosine deaminase, EC 3.5.4.1
   H2O [cytosol] + H+ [cytosol] + Cytosine [cytosol] → Ammonium [cytosol] + Uracil [cytosol] + CSND_plus
   Genes: codA [b0337]

65. cytidylate kinase (CMP), EC 2.7.4.14, 2.7.4.25
   ATP [cytosol] + CMP [cytosol] → ADP [cytosol] + CDP [cytosol] + CYTK1_plus
   Genes: cmk [b0910]

66. nucleoside-diphosphate kinase (ATP:CDP), EC 2.7.4.6
   ATP [cytosol] + CDP [cytosol] → CTP [cytosol] + ADP [cytosol] + NDPK3_plus
   Genes: ndk [b2518] or adk [b0474]

67. nucleoside-triphosphatase (CTP), EC 3.6.1.15, 3.6.1.5
   CTP [cytosol] + H2O [cytosol] → Phosphate [cytosol] + H+ [cytosol] + CDP [cytosol] + NTP5_plus
   Genes: rsgA [b4161]

68. ribonucleoside-diphosphate reductase (CDP), EC 1.17.4.1
   CDP [cytosol] + Reduced thioredoxin [cytosol] → H2O [cytosol] + dCDP [cytosol] + Oxidized thioredoxin [cytosol] + RNDR3_plus
   Genes: ((nrdA [b2234] and nrdB [b2235]) and trxA [b3781]) or ((nrdA [b2234] and nrdB [b2235]) and trxC [b2582])

69. nucleoside-diphosphate kinase (ATP:dCDP), EC 2.7.4.6
   ATP [cytosol] + dCDP [cytosol] → ADP [cytosol] + dCTP [cytosol] + NDPK7_plus
   Genes: adk [b0474] or ndk [b2518]

70. Nucleoside triphosphate pyrophosphorylase (dctp), EC 3.6.1.12, 3.6.1.65, 3.6.1.9
   H2O [cytosol] + dCTP [cytosol] → Diphosphate [cytosol] + H+ [cytosol] + dCMP [cytosol] + NTPP3_plus
   Genes: mazG [b2781] or nudI [b2251] or nudG [b1759]

71. cytidylate kinase (dCMP), EC 2.7.4.13, 2.7.4.14, 2.7.4.25
   ATP [cytosol] + dCMP [cytosol] → ADP [cytosol] + dCDP [cytosol] + CYTK2_plus
   Genes: cmk [b0910]

72. CYTK2_reverse
   ADP [cytosol] + dCDP [cytosol] → ATP [cytosol] + dCMP [cytosol] + CYTK2_reverse_plus
   Genes: cmk [b0910]

73. 5'-nucleotidase (dCMP), EC 3.1.3.5, 3.1.3.89
   H2O [cytosol] + dCMP [cytosol] → Phosphate [cytosol] + Deoxycytidine [cytosol] + NTD3_plus
   Genes: umpG [b2744] or yfbR [b2291]

74. deoxycytidine deaminase, EC 3.5.4.5
   H2O [cytosol] + H+ [cytosol] + Deoxycytidine [cytosol] → Ammonium [cytosol] + Deoxyuridine [cytosol] + DCYTD_plus
   Genes: cdd [b2143]

75. NDPK7_reverse
   ADP [cytosol] + dCTP [cytosol] → ATP [cytosol] + dCDP [cytosol] + NDPK7_reverse_plus
   Genes: adk [b0474] or ndk [b2518]

76. CYTK1_reverse
   ADP [cytosol] + CDP [cytosol] → ATP [cytosol] + CMP [cytosol] + CYTK1_reverse_plus
   Genes: cmk [b0910]

77. Nucleoside triphosphate pyrophosphorylase (ctp), EC 3.6.1.65, 3.6.1.8, 3.6.1.9
   CTP [cytosol] + H2O [cytosol] → Diphosphate [cytosol] + H+ [cytosol] + CMP [cytosol] + NTPP4_plus
   Genes: nudG [b1759] or mazG [b2781]

78. NDPK3_reverse
   CTP [cytosol] + ADP [cytosol] → ATP [cytosol] + CDP [cytosol] + NDPK3_reverse_plus
   Genes: ndk [b2518] or adk [b0474]

79. guanylate cyclase, EC 4.6.1.1, 4.6.1.2
   GTP [cytosol] → Diphosphate [cytosol] + 3',5'-Cyclic GMP [cytosol] + GUACYC_plus

80. 3',5'-cyclic-nucleotide phosphodiesterase, EC 3.1.4.17, 3.1.4.35
   H2O [cytosol] + 3',5'-Cyclic GMP [cytosol] → H+ [cytosol] + GMP [cytosol] + PDE4_plus
   Genes: dosP [b1489]

81. nucleoside-diphosphate kinase (ATP:GDP), EC 2.7.4.6
   ATP [cytosol] + GDP [cytosol] → ADP [cytosol] + GTP [cytosol] + NDPK1_plus
   Genes: adk [b0474] or ndk [b2518]

82. nucleoside-diphosphate kinase (ATP:UDP), EC 2.7.4.6
   ATP [cytosol] + UDP [cytosol] → ADP [cytosol] + UTP [cytosol] + NDPK2_plus
   Genes: adk [b0474] or ndk [b2518]

83. Nucleoside triphosphate pyrophosphorylase (utp), EC 3.6.1.8, 3.6.1.9
   H2O [cytosol] + UTP [cytosol] → Diphosphate [cytosol] + H+ [cytosol] + UMP [cytosol] + NTPP8_plus
   Genes: mazG [b2781]

84. NDPK2_reverse
   ADP [cytosol] + UTP [cytosol] → ATP [cytosol] + UDP [cytosol] + NDPK2_reverse_plus
   Genes: adk [b0474] or ndk [b2518]

85. 5'-nucleotidase (CMP), EC 3.1.3.5, 3.1.3.91
   H2O [cytosol] + CMP [cytosol] → Phosphate [cytosol] + Cytidine [cytosol] + NTD4_plus
   Genes: umpG [b2744]

86. cytidine deaminase, EC 3.5.4.5
   H2O [cytosol] + H+ [cytosol] + Cytidine [cytosol] → Ammonium [cytosol] + Uridine [cytosol] + CYTD_plus
   Genes: cdd [b2143]

87. cytidine kinase (GTP), EC 2.7.1.213, 2.7.1.48
   GTP [cytosol] + Cytidine [cytosol] → H+ [cytosol] + GDP [cytosol] + CMP [cytosol] + CYTDK2_plus
   Genes: udk [b2066]

88. 5'-nucleotidase (AMP), EC 3.1.3.5
   H2O [cytosol] + AMP [cytosol] → Phosphate [cytosol] + Adenosine [cytosol] + NTD7_plus
   Genes: umpG [b2744]

89. nucleoside-triphosphatase (ATP), EC 3.6.1.15, 3.6.1.3, 3.6.1.5
   ATP [cytosol] + H2O [cytosol] → ADP [cytosol] + Phosphate [cytosol] + H+ [cytosol] + NTP1_plus
   Genes: hscC [b0650] or rsgA [b4161]

90. nucleoside-triphosphatase (GTP), EC 3.6.1.15, 3.6.1.5, 3.6.5.1
   H2O [cytosol] + GTP [cytosol] → Phosphate [cytosol] + H+ [cytosol] + GDP [cytosol] + NTP3_plus
   Genes: rsgA [b4161]

91. Nucleoside triphosphate pyrophosphorylase (gtp), EC 3.6.1.-, 3.6.1.8, 3.6.1.9
   H2O [cytosol] + GTP [cytosol] → Diphosphate [cytosol] + H+ [cytosol] + GMP [cytosol] + NTPP2_plus
   Genes: mutT [b0099] or mazG [b2781]

92. Nucleoside triphosphate pyrophosphorylase (atp), EC 3.6.1.8, 3.6.1.9
   ATP [cytosol] + H2O [cytosol] → Diphosphate [cytosol] + H+ [cytosol] + AMP [cytosol] + NTPP6_plus
   Genes: mazG [b2781]

93. Nucleoside triphosphate tripolyhydrolase
   H2O [cytosol] + GTP [cytosol] → Guanosine [cytosol] + Inorganic triphosphate [cytosol] + NTPTP2_plus
   Genes: dgt [b0160]

94. ribonucleoside-diphosphate reductase (ADP), EC 1.17.4.1
   ADP [cytosol] + Reduced thioredoxin [cytosol] → H2O [cytosol] + dADP [cytosol] + Oxidized thioredoxin [cytosol] + RNDR1_plus
   Genes: ((nrdA [b2234] and nrdB [b2235]) and trxC [b2582]) or ((nrdA [b2234] and nrdB [b2235]) and trxA [b3781])

95. nucleoside-diphosphate kinase (ATP:dADP), EC 2.7.4.6
   ATP [cytosol] + dADP [cytosol] → ADP [cytosol] + dATP [cytosol] + NDPK8_plus
   Genes: adk [b0474] or ndk [b2518]

96. dATP amine hydrolysis (spontaneous)
   H2O [cytosol] + dATP [cytosol] + H+ [cytosol] → Ammonium [cytosol] + dITP [cytosol] + DATPHs_plus
   Genes: none (spontaneous)

97. Nucleoside triphosphate pyrophosphorylase (ditp), EC 3.6.1.-, 3.6.1.66
   H2O [cytosol] + dITP [cytosol] → Diphosphate [cytosol] + H+ [cytosol] + dIMP [cytosol] + NTPP10_plus
   Genes: rdgB [b2954]

98. 5'-nucleotidase (dIMP)
   H2O [cytosol] + dIMP [cytosol] → Phosphate [cytosol] + Deoxyinosine [cytosol] + NTD12_plus
   Genes: yfbR [b2291] or umpG [b2744]

99. Nucleoside triphosphate pyrophosphorylase (datp), EC 3.6.1.19, 3.6.1.9
   H2O [cytosol] + dATP [cytosol] → Diphosphate [cytosol] + H+ [cytosol] + dAMP [cytosol] + NTPP5_plus
   Genes: mazG [b2781] or nudB [b1865]

100. deoxyadenylate kinase, EC 2.7.4.11, 2.7.4.13, 2.7.4.3
   ATP [cytosol] + dAMP [cytosol] → ADP [cytosol] + dADP [cytosol] + DADK_plus
   Genes: adk [b0474]

101. DADK_reverse
   ADP [cytosol] + dADP [cytosol] → ATP [cytosol] + dAMP [cytosol] + DADK_reverse_plus
   Genes: adk [b0474]

102. 5'-nucleotidase (dAMP), EC 3.1.3.5, 3.1.3.89
   H2O [cytosol] + dAMP [cytosol] → Phosphate [cytosol] + Deoxyadenosine [cytosol] + NTD6_plus
   Genes: yfbR [b2291] or umpG [b2744]

103. NDPK8_reverse
   ADP [cytosol] + dATP [cytosol] → ATP [cytosol] + dADP [cytosol] + NDPK8_reverse_plus
   Genes: adk [b0474] or ndk [b2518]

104. ribonucleoside-diphosphate reductase (GDP), EC 1.17.4.1
   GDP [cytosol] + Reduced thioredoxin [cytosol] → H2O [cytosol] + dGDP [cytosol] + Oxidized thioredoxin [cytosol] + RNDR2_plus
   Genes: ((nrdA [b2234] and nrdB [b2235]) and trxA [b3781]) or ((nrdA [b2234] and nrdB [b2235]) and trxC [b2582])

105. nucleoside-diphosphate kinase (ATP:dGDP), EC 2.7.4.6
   ATP [cytosol] + dGDP [cytosol] → ADP [cytosol] + dGTP [cytosol] + NDPK5_plus
   Genes: adk [b0474] or ndk [b2518]

106. Nucleoside triphosphate pyrophosphorylase (dgtp), EC 3.6.1.-, 3.6.1.19, 3.6.1.9
   H2O [cytosol] + dGTP [cytosol] → Diphosphate [cytosol] + H+ [cytosol] + dGMP [cytosol] + NTPP1_plus
   Genes: mutT [b0099] or mazG [b2781]

107. deoxyguanylate kinase (dGMP:ATP), EC 2.7.4.12, 2.7.4.13, 2.7.4.8
   ATP [cytosol] + dGMP [cytosol] → ADP [cytosol] + dGDP [cytosol] + DGK1_plus
   Genes: gmk [b3648]

108. DGK1_reverse
   ADP [cytosol] + dGDP [cytosol] → ATP [cytosol] + dGMP [cytosol] + DGK1_reverse_plus
   Genes: gmk [b3648]

109. 5'-nucleotidase (dGMP), EC 3.1.3.5, 3.1.3.89
   H2O [cytosol] + dGMP [cytosol] → Phosphate [cytosol] + Deoxyguanosine [cytosol] + NTD8_plus
   Genes: yfbR [b2291] or umpG [b2744]

110. Nucleoside triphosphate tripolyhydrolase, EC 3.1.5.1
   H2O [cytosol] + dGTP [cytosol] → Deoxyguanosine [cytosol] + Inorganic triphosphate [cytosol] + NTPTP1_plus
   Genes: dgt [b0160]

111. NDPK5_reverse
   ADP [cytosol] + dGTP [cytosol] → ATP [cytosol] + dGDP [cytosol] + NDPK5_reverse_plus
   Genes: adk [b0474] or ndk [b2518]

112. ADK1_reverse
   2 ADP [cytosol] → ATP [cytosol] + AMP [cytosol] + ADK1_reverse_plus
   Genes: adk [b0474]

113. ADK3_reverse
   ADP [cytosol] + GDP [cytosol] → GTP [cytosol] + AMP [cytosol] + ADK3_reverse_plus
   Genes: adk [b0474]

114. GK1_reverse
   ADP [cytosol] + GDP [cytosol] → ATP [cytosol] + GMP [cytosol] + GK1_reverse_plus
   Genes: gmk [b3648]

115. NDPK1_reverse
   ADP [cytosol] + GTP [cytosol] → ATP [cytosol] + GDP [cytosol] + NDPK1_reverse_plus
   Genes: adk [b0474] or ndk [b2518]

116. UMPK_reverse
   ADP [cytosol] + UDP [cytosol] → ATP [cytosol] + UMP [cytosol] + UMPK_reverse_plus
   Genes: cmk [b0910] or pyrH [b0171]

117. udp_to_dump_aerobic
   ATP [cytosol] + Reduced thioredoxin [cytosol] + UDP [cytosol] → Diphosphate [cytosol] + ADP [cytosol] + H+ [cytosol] + dUMP [cytosol] + Oxidized thioredoxin [cytosol] + udp_to_dump_aerobic_plus